# Pyrimidine metabolism - Francisella tularensis subsp. tularensis NE061598
KEGG pathway ftr00240
Organism: Francisella tularensis subsp. tularensis NE061598 (Prokaryotes > Bacteria > other Gammaproteobacteria > Francisella)
Derived from the reference map by orthology, which does not show that the pathway is active here.
Class: Metabolism > Nucleotide metabolism

Pyrimidine deoxyribonucleotide biosynthesis, UDP => dTTP (module M00938, complete in this genome):
1. UDP => dUDP. dUDP + Thioredoxin disulfide + H2O <=> Thioredoxin + UDP (R02018, EC 1.17.4.1). Catalysed by ribonucleoside-diphosphate reductase alpha chain: NE061598_03025; ribonucleoside-diphosphate reductase beta chain: NE061598_03015.
2. dUDP <=> dUTP. ATP + dUDP <=> ADP + dUTP (R02331, EC 2.7.4.6). Catalysed by nucleoside-diphosphate kinase: NE061598_02000.
3. dUTP => dUMP. dUTP + H2O <=> dUMP + Diphosphate (R02100, EC 3.6.1.23). Catalysed by dUTP diphosphatase: dut (NE061598_01785).
4. dUMP => dTMP. dUMP + 5,10-Methylenetetrahydrofolate <=> Dihydrofolate + dTMP (R02101, EC 2.1.1.45). Catalysed by thymidylate synthase: thyA (NE061598_07115).
5. dTMP => dTDP. ATP + dTMP <=> ADP + dTDP (R02094, EC 2.7.4.9). Catalysed by dTMP kinase: NE061598_00660.
6. dTDP <=> dTTP. ATP + dTDP <=> ADP + dTTP (R02093, EC 2.7.4.6). Catalysed by nucleoside-diphosphate kinase: NE061598_02000.

Pyrimidine ribonucleotide biosynthesis, UMP => UDP/UTP,CDP/CTP (module M00052, complete in this genome):
1. UMP <=> UDP. ATP + UMP <=> ADP + UDP (R00158, EC 2.7.4.22). Catalysed by uridylate kinase: NE061598_01765.
2. UDP <=> UTP. ATP + UDP <=> ADP + UTP (R00156, EC 2.7.4.6). Catalysed by nucleoside-diphosphate kinase: NE061598_02000.
3. UTP => CTP. ATP + UTP + Ammonia <=> ADP + Orthophosphate + CTP (R00571, EC 6.3.4.2). Catalysed by CTP synthase: NE061598_01995. Alternatively: ATP + UTP + L-Glutamine + H2O <=> ADP + Orthophosphate + CTP + L-Glutamate (R00573, EC 6.3.4.2). Catalysed by CTP synthase: NE061598_01995.
4. CTP <=> CDP. ATP + CDP <=> ADP + CTP (R00570, EC 2.7.4.6). Catalysed by nucleoside-diphosphate kinase: NE061598_02000.

Deoxyribonucleotide biosynthesis, ADP/GDP/CDP/UDP => dATP/dGTP/dCTP/dUTP (module M00053, complete in this genome):
1. ADP => dADP. dADP + Thioredoxin disulfide + H2O <=> Thioredoxin + ADP (R02017, EC 1.17.4.1). Catalysed by ribonucleoside-diphosphate reductase alpha chain: NE061598_03025; ribonucleoside-diphosphate reductase beta chain: NE061598_03015.
2. dADP => dATP. ATP + dADP <=> ADP + dATP (R01137, EC 2.7.4.6). Catalysed by nucleoside-diphosphate kinase: NE061598_02000.
3. New starting compound: GDP => dGDP. dGDP + Thioredoxin disulfide + H2O <=> GDP + Thioredoxin (R02019, EC 1.17.4.1). Catalysed by ribonucleoside-diphosphate reductase alpha chain: NE061598_03025; ribonucleoside-diphosphate reductase beta chain: NE061598_03015.
4. dGDP => dGTP. ATP + dGDP <=> ADP + dGTP (R01857, EC 2.7.4.6). Catalysed by nucleoside-diphosphate kinase: NE061598_02000.
5. New starting compound: CDP => dCDP. dCDP + Thioredoxin disulfide + H2O <=> Thioredoxin + CDP (R02024, EC 1.17.4.1). Catalysed by ribonucleoside-diphosphate reductase alpha chain: NE061598_03025; ribonucleoside-diphosphate reductase beta chain: NE061598_03015.
6. dCDP <=> dCTP. ATP + dCDP <=> ADP + dCTP (R02326, EC 2.7.4.6). Catalysed by nucleoside-diphosphate kinase: NE061598_02000.
7. New starting compound: UDP => dUDP. Reaction R02018 (NE061598_03025, NE061598_03015), as in step 1 of module M00938.
8. dUDP <=> dUTP. Reaction R02331 (NE061598_02000), as in step 2 of module M00938.

De novo pyrimidine biosynthesis, glutamine (+ PRPP) => UMP (module M00051, partly present):
1. L-Glutamine => Carbamoyl phosphate. 2 ATP + L-Glutamine + HCO3- + H2O <=> 2 ADP + Orthophosphate + L-Glutamate + Carbamoyl phosphate (R00575, EC 6.3.5.5). Catalysed by carbamoyl-phosphate synthase large subunit: carB (NE061598_09370); carbamoyl-phosphate synthase small subunit: NE061598_09365.
2. Carbamoyl phosphate => N-Carbamoyl-L-aspartate. Carbamoyl phosphate + L-Aspartate <=> Orthophosphate + N-Carbamoyl-L-aspartate (R01397, EC 2.1.3.2). Catalysed by aspartate carbamoyltransferase catalytic subunit: NE061598_09375.
3. N-Carbamoyl-L-aspartate <=> (S)-Dihydroorotate. (S)-Dihydroorotate + H2O <=> N-Carbamoyl-L-aspartate (R01993, EC 3.5.2.3). Catalysed by dihydroorotase: NE061598_09345.
4. (S)-Dihydroorotate <=> Orotate. (S)-Dihydroorotate + Quinone <=> Orotate + Hydroquinone (R01868, EC 1.3.5.2). Catalysed by dihydroorotate dehydrogenase: NE061598_09275.
5. Orotate + 5-Phospho-alpha-D-ribose 1-diphosphate <=> Orotidine 5'-phosphate. Orotidine 5'-phosphate + Diphosphate <=> Orotate + 5-Phospho-alpha-D-ribose 1-diphosphate (R01870, EC 2.4.2.10). Catalysed by orotate phosphoribosyltransferase: pyrE (NE061598_02435).
6. Orotidine 5'-phosphate => UMP. Orotidine 5'-phosphate <=> UMP + CO2 (R00965, EC 4.1.1.23). Catalysed by orotidine-5'-phosphate decarboxylase: NE061598_09280.

Further reactions:
Uracil => UMP. UMP + Diphosphate <=> Uracil + 5-Phospho-alpha-D-ribose 1-diphosphate (R00966, EC 2.4.2.9). Catalysed by uracil phosphoribosyltransferase: NE061598_04080.
Uridine => UMP. ATP + Uridine <=> ADP + UMP (R00964, EC 2.7.1.48). Catalysed by uridine kinase: NE061598_04005.
Uridine => UMP. UTP + Uridine <=> UDP + UMP (R00967). Catalysed by uridine kinase: NE061598_04005.
Uridine => UMP. GTP + Uridine <=> GDP + UMP (R00968, EC 2.7.1.48). Catalysed by uridine kinase: NE061598_04005.
Uridine => UMP. ITP + Uridine <=> IDP + UMP (R00970). Catalysed by uridine kinase: NE061598_04005.
Uridine <=> Uracil. Uridine + Orthophosphate <=> Uracil + alpha-D-Ribose 1-phosphate (R01876, EC 2.4.2.3). Catalysed by uridine phosphorylase: NE061598_09795.
Uridine => UMP. dGTP + Uridine <=> dGDP + UMP (R01880). Catalysed by uridine kinase: NE061598_04005.
Uridine => UMP. dTTP + Uridine <=> dTDP + UMP (R02097). Catalysed by uridine kinase: NE061598_04005.
Uridine => UMP. dCTP + Uridine <=> dCDP + UMP (R02327). Catalysed by uridine kinase: NE061598_04005.
Uridine => UMP. dUTP + Uridine <=> dUDP + UMP (R02332). Catalysed by uridine kinase: NE061598_04005.
dUMP => dUDP. ATP + dUMP <=> ADP + dUDP (R02098, EC 2.7.4.9). Catalysed by dTMP kinase: NE061598_00660.
Deoxyuridine => dUMP. ATP + Deoxyuridine <=> ADP + dUMP (R02099, EC 2.7.1.21). Catalysed by thymidine kinase: NE061598_03550.
Deoxyuridine <=> Uracil. Deoxyuridine + Orthophosphate <=> Uracil + 2-Deoxy-D-ribose 1-phosphate (R02484, EC 2.4.2.3). Catalysed by uridine phosphorylase: NE061598_09795.
Thymidine => dTMP. ATP + Thymidine <=> ADP + dTMP (R01567, EC 2.7.1.21). Catalysed by thymidine kinase: NE061598_03550.
Cytidine => CMP. ATP + Cytidine <=> ADP + CMP (R00513, EC 2.7.1.48). Catalysed by uridine kinase: NE061598_04005.
Cytidine => CMP. UTP + Cytidine <=> UDP + CMP (R00516). Catalysed by uridine kinase: NE061598_04005.
CMP <=> CDP. ATP + CMP <=> ADP + CDP (R00512, EC 2.7.4.25). Catalysed by CMP/dCMP kinase: NE061598_03170.
dCMP <=> dCDP. ATP + dCMP <=> ADP + dCDP (R01665, EC 2.7.4.25). Catalysed by CMP/dCMP kinase: NE061598_03170.
2'-Deoxy-5-hydroxymethylcytidine-5'-diphosphate => 2'-Deoxy-5-hydroxymethylcytidine-5'-triphosphate. 2'-Deoxy-5-hydroxymethylcytidine-5'-diphosphate + ATP <=> 2'-Deoxy-5-hydroxymethylcytidine-5'-triphosphate + ADP (R00139, EC 2.7.4.6). Catalysed by nucleoside-diphosphate kinase: NE061598_02000.
Deoxycytidine => Deoxyuridine. Deoxycytidine + H2O <=> Deoxyuridine + Ammonia (R02485, EC 3.5.4.5). Catalysed by cytidine deaminase: NE061598_09800.
dCTP => dUTP. dCTP + H2O <=> dUTP + Ammonia (R02325, EC 3.5.4.13). Catalysed by dCTP deaminase: dcd (NE061598_05695).
Cytidine => CMP. GTP + Cytidine <=> GDP + CMP (R00517, EC 2.7.1.48). Catalysed by uridine kinase: NE061598_04005.
Cytidine => CMP. dATP + Cytidine <=> dADP + CMP (R01548). Catalysed by uridine kinase: NE061598_04005.
Cytidine => Uridine. Cytidine + H2O <=> Uridine + Ammonia (R01878, EC 3.5.4.5). Catalysed by cytidine deaminase: NE061598_09800.
Cytidine => CMP. dGTP + Cytidine <=> dGDP + CMP (R02091). Catalysed by uridine kinase: NE061598_04005.
Cytidine => CMP. dCTP + Cytidine <=> dCDP + CMP (R02371). Catalysed by uridine kinase: NE061598_04005.
Cytidine => CMP. dUTP + Cytidine <=> dUDP + CMP (R02372). Catalysed by uridine kinase: NE061598_04005.

Modules complete in this genome:
Pyrimidine ribonucleotide biosynthesis, UMP => UDP/UTP,CDP/CTP (M00052)
Deoxyribonucleotide biosynthesis, ADP/GDP/CDP/UDP => dATP/dGTP/dCTP/dUTP (M00053)
Pyrimidine deoxyribonucleotide biosynthesis, UDP => dTTP (M00938)
